KBase model GCF_000020905.1: Exchange and demand reactions
Organism: Desulfurococcus amylolyticus 1221n
58 reactions.

Boundary reactions, extracellular space, leaves the system: Arsenate; Gly-Gln; CO2; Vitamin B12r; Gly-Tyr; Gly-Phe; N2; Amylotriose; ala-L-asp-L; Thyminose; Gly-Leu; Gly-Cys; Thiamin; ala-L-glu-L; Hg2+; gly-glu-L; met-L-ala-L; Maltose; Ala-His; Gly-Met; Cys-Gly; Maltohexaose; ala-L-Thr-L; D-Ribose; Ala-Gln; Cd2+; Arsenite; Cbl; L-alanylglycine; Ala-Leu; chromate; gly-pro-L; gly-asn-L; gly-asp-L; PPi; Vitamin B12; Pb; Citrate.
Boundary reactions, extracellular space, both ways: Fe2+; Co2+; Mg; Mn2+; Zn2+; Cl-; fe3; D-Glucose; NH3; Na+; Phosphate; Ca2+; K+; O2; H+; H2O; Cu2+; Sulfate.
Boundary reactions, cytosol, leaves the system: glycogen(n-1); Biomass.